AGORA2 Escherichia coli 5412: Vitamin B6 metabolism
Organism: Escherichia coli 5412
15 reactions and 21 genes.

- D-Erythrose 4-phosphate + H2O + NAD+ <=> 4-Phospho-D-erythronate + 2 H+ + NADH in the cytosol. Erythrose 4-phosphate dehydrogenase (EC 1.2.1.72), encoded by (EC5412_RS15870 or EC5412_RS14020) or (WP_000218480.1 or EC5412_RS07770).
- 4-Phospho-D-erythronate + NAD+ <=> H+ + NADH + 2-Oxo-3-hydroxy-4-phosphobutanoate in the cytosol. Erythronate 4-phosphate (4per) dehydrogenase (EC 1.1.1.290), encoded by 1005561.3.3049_3.peg.
- L-glutamate + 2-Oxo-3-hydroxy-4-phosphobutanoate <=> 2-Oxoglutarate + O-Phospho-4-hydroxy-L-threonine in the cytosol. O-Phospho-4-hydroxy-L-threonine:2-oxoglutarate aminotransferase (EC 2.6.1.52), encoded by 1005561.3.1123.peg.
- H2O + O-Phospho-4-hydroxy-L-threonine => 4-Hydroxy-L-threonine + phosphate in the cytosol. 4-Hydroxy-L-threonine synthase (EC 4.2.3.1), encoded by EC5412_RS24735 or WP_000781063.1.
- NAD+ + O-Phospho-4-hydroxy-L-threonine <=> 2-Amino-3-oxo-4-phosphonooxybutyrate + H+ + NADH in the cytosol. NAD-dependent threonine 4-phosphate dehydrogenase (EC 1.1.1.262), encoded by 1005561.3.117_6.peg.
- 2-Amino-3-oxo-4-phosphonooxybutyrate + H+ => 3-Amino-2-oxopropyl phosphate + CO2 in the cytosol. 4-hydroxythreonine-4-phosphate dehydrogenase (EC 1.1.1.262), encoded by EC5412_RS24500 or WP_000241259.1.
- 3-Amino-2-oxopropyl phosphate + 1-deoxy-D-xylulose 5-phosphate => 2 H2O + H+ + Pyridoxine 5-phosphate + phosphate in the cytosol. pyridoxine 5-phosphate synthase (EC 2.6.99.2), encoded by 1005561.3.3291.peg.
- O2 + Pyridoxine 5-phosphate => Hydrogen peroxide + Pyridoxal 5-phosphate in the cytosol. Pyridoxine 5-Phosphate Oxidase (EC 1.4.3.5), encoded by 1005561.3.2154.peg.
- H2O + Pyridoxal 5-phosphate => phosphate + Pyridoxal in the cytosol. Pyridoxal 5-Phosphate Phosphatase (EC 3.1.3.74), encoded by 1005561.3.868_16.peg.
- ATP + Pyridoxal => ADP + H+ + Pyridoxal 5-phosphate in the cytosol. Pyridoxal Kinase (EC 2.7.1.35), encoded by 1005561.3.2152_11.peg or 1005561.3.3144_11.peg.
- NAD+ + Pyridoxine 5-phosphate => H+ + NADH + Pyridoxal 5-phosphate in the cytosol. pyridoxine 5-phosphate oxidase (anaerboic (EC 1.4.3.5), no gene assigned.
- NAD+ + O-Phospho-4-hydroxy-L-threonine <=> 3-Amino-2-oxopropyl phosphate + CO2 + NADH in the cytosol. 4-(phosphonooxy)threonine:NAD oxidoreductase, encoded by WP_000241259.1 or EC5412_RS24500.
- ATP + Pyridoxamine => ADP + H+ + Pyridoxamine 5-phosphate in the cytosol. Pyridoxamine Kinase (EC 2.7.1.35), encoded by (EC5412_RS10210 or EC5412_RS14730) or (WP_000241671.1 or EC5412_RS24740).
- H2O + O2 + Pyridoxamine 5-phosphate => Hydrogen peroxide + Ammonium + Pyridoxal 5-phosphate in the cytosol. Pyridoxamine 5-Phosphate Oxidase (EC 1.4.3.5), encoded by EC5412_RS14720.
- ATP + Pyridoxine => ADP + H+ + Pyridoxine 5-phosphate in the cytosol. Pyridoxine Kinase (EC 2.7.1.35), encoded by (EC5412_RS10210 or EC5412_RS14730) or (EC5412_RS24740 or WP_000241671.1).